Sulfur metabolism in Saccharomyces cerevisiae S288C
Subsystem of Model Exported from COBRA Toolbox (hongzhonglu/yeast_GEM_multi_omics_analysis), a genome-scale metabolic model of Saccharomyces cerevisiae S288C. It holds 13 reactions and 12 genes.

reaction | equation | compartment | EC | gene rule | PMID
thiosulfate:cyanide sulfurtranserase | hydrogen cyanide + thiosulfate <=> 2 H+ + sulphite + thiocyanate | cytoplasm | - | TUM1 or RDL1 or RDL2 | -
hypotaurine:NAD+ oxidoreductase | H2O + NAD + hypotaurine => H+ + NADH + taurine | cytoplasm | - | - | -
FMNH2-dependent alkanesulfonate monooxygenase | FMNH2 + oxygen + 2-hydroxyethane-1-sulfonate => FMN + glycolaldehyde + 2 H+ + H2O + sulphite | cytoplasm | - | - | -
sulfite reductase (NADPH2) | 4 H+ + 3 NADPH + sulphite => 3 H2O + hydrogen sulfide + 3 NADP(+) | cytoplasm | - | MET10 and MET5 | -
Hydrogen sulfide oxidation | hydrogen sulfide + 2 oxygen => H+ + sulphate | cytoplasm | - | - | -
sulfate adenylyltransferase (ADP) | ADP + H+ + sulphate => 5'-adenylyl sulfate + phosphate | cytoplasm | - | APA1 | -
adenylyl-sulfate kinase | 5'-adenylyl sulfate + ATP => 3'-phospho-5'-adenylyl sulfate + ADP + H+ | cytoplasm | - | MET14 | -
phosphoadenylyl-sulfate reductase (thioredoxin) | 3'-phospho-5'-adenylyl sulfate + TRX1 => adenosine 3',5'-bismonophosphate + H+ + sulphite + TRX1 disulphide | cytoplasm | - | (TRX2 and MET16) or (TRX1 and MET16) | -
3',5'-bisphosphate nucleotidase | adenosine 3',5'-bismonophosphate + H2O => AMP + phosphate | cytoplasm | - | MET22 | -
3-mercaptopyruvate sulfurtransferase | TRX1 + 3-mercaptopyruvate <=> hydrogen sulfide + pyruvate + TRX1 disulphide | cytoplasm | - | TUM1 | -
trithionate thiosulfohydrolase | H2O + trithionate <=> sulphate + thiosulfate | cytoplasm | - | - | -
L-cysteine hydrogen-sulfide-lyase (deaminating; pyruvate-forming) | H2O + L-cysteine <=> ammonium + pyruvate + hydrogen sulfide | cytoplasm | - | IRC7 | -
L-cysteine:2-oxoglutarate aminotransferase | 2-oxoglutarate + L-cysteine <=> L-glutamate + 3-mercaptopyruvate | cytoplasm | - | - | -

Genes: MET22, MET14, TRX2, MET16, TRX1, APA1, MET10, MET5, TUM1, RDL1, RDL2, IRC7